# Fructose and mannose metabolism - Methanococcus maripaludis S2
KEGG pathway mmp00051
Organism: Methanococcus maripaludis S2 (Prokaryotes > Archaea > Methanobacteriota > Methanococcus)
The steps and any description are KEGG's general ones. This genome's genes are matched to them by orthology.
Class: Metabolism > Carbohydrate metabolism

Reactions
  D-Mannose 6-phosphate <=> D-Mannose 1-phosphate (R01818, EC 5.4.2.8). Catalysed by phosphomannomutase: manB (MMP1372).
  D-Fructose 1,6-bisphosphate => D-Fructose 6-phosphate. D-Fructose 1,6-bisphosphate + H2O <=> D-Fructose 6-phosphate + Orthophosphate (R00762, EC 3.1.3.11). Catalysed by fructose 1,6-bisphosphate aldolase/phosphatase: MMP0317.
  D-Fructose 1,6-bisphosphate <=> D-Glyceraldehyde 3-phosphate. D-Fructose 1,6-bisphosphate <=> Glycerone phosphate + D-Glyceraldehyde 3-phosphate (R01068, EC 4.1.2.13). Catalysed by fructose 1,6-bisphosphate aldolase/phosphatase: MMP0317; fructose-bisphosphate aldolase / 6-deoxy-5-ketofructose 1-phosphate synthase: MMP0293; fructose-bisphosphate aldolase / 2-amino-3,7-dideoxy-D-threo-hept-6-ulosonate synthase: MMP0686.
  D-Glyceraldehyde 3-phosphate <=> Glycerone phosphate (R01015, EC 5.3.1.1). Catalysed by triosephosphate isomerase (TIM): tpiA (MMP0687).
  D-Fructose 1-phosphate <=> Glycerone phosphate + D-Glyceraldehyde (R02568, EC 4.1.2.13). Catalysed by fructose 1,6-bisphosphate aldolase/phosphatase: MMP0317; fructose-bisphosphate aldolase / 6-deoxy-5-ketofructose 1-phosphate synthase: MMP0293; fructose-bisphosphate aldolase / 2-amino-3,7-dideoxy-D-threo-hept-6-ulosonate synthase: MMP0686.
  L-Fuculose 1-phosphate => (S)-Lactaldehyde + Glycerone phosphate. L-Fuculose 1-phosphate <=> Glycerone phosphate + (S)-Lactaldehyde (R02262, EC 4.1.2.17). Catalysed by L-fuculose-phosphate aldolase: fucA (MMP1187).
